superpathway of nicotine biosynthesis in Streptococcus equinus
Subsystem of Generated by homology with MetaCyc database (JunGeng/Microbiota-D3), a genome-scale metabolic model of Streptococcus equinus. It holds 3 reactions and 3 genes.

- L-aspartate + oxygen => hydrogen peroxide + 2-iminosuccinate + H+ in the system. L-aspartate oxidase (EC 1.4.3.16), encoded by WP_033153323.1.
- glycerone phosphate + 2-iminosuccinate => phosphate + quinolinate + 2 H2O in the system. quinolinate synthase (EC 2.5.1.72), encoded by WP_045798464.1.
- 2 H+ + 5-phospho-alpha-D-ribose 1-diphosphate + quinolinate => CO2 + beta-nicotinate D-ribonucleotide + diphosphate in the system. quinolinate phosphoribosyl transferase (decarboxylating);quinolinate phosphoribosyltransferase (decarboxylating);nicotinate-nucleotide pyrophosphorylase (EC 2.4.2.19), encoded by nadC.

Genes: WP_033153323.1, nadC, WP_045798464.1